Sulfur relay system - Polaribacter sp. MED152
KEGG pathway pom04122
Organism: Polaribacter sp. MED152 (Prokaryotes > Bacteria > Bacteroidota > Polaribacter)
Projected from a reference pathway through KEGG orthologs, so not all of it need apply to this organism.
Class: Genetic Information Processing > Folding, sorting and degradation

Interactions and regulation (reference wiring, genes placed by orthology)
* moaD binds moeB.
* moaD activates moaE.
* nifS activates moeB.

Genes
* nifS (MED152_00330): iron-sulfur cofactor synthesis protein [K04487; EC 2.8.1.7]
* trmU (MED152_01245): tRNA (5-methylaminomethyl-2-thiouridylate)-methyltransferase [K00566; EC 2.8.1.13]
* moaE (MED152_06665): MoaE protein [K03635; EC 2.8.1.12]
* moaA (MED152_09580): molybdenum cofactor biosynthesis protein A3 [K03639; EC 4.1.99.22]
* moaD (MED152_06675): molybdopterin converting factor subunit 1 [K03636]
* moeB (MED152_09610): molybdopterin biosynthesis MoeB protein [K21147; EC 2.7.7.80, 2.7.7.-, 2.8.1.11, 2.8.1.-]
* moaC (MED152_09600): molybdenum cofactor biosynthesis protein C [K03637; EC 4.6.1.17]
